Leptolyngbya_sp.O-77 (paromita98/RECONSTRUCTION-OF-GENOME-SCALE-METABOLIC-MODEL): dTDP-L-daunosamine biosynthesis
Organism: an organism or community that the file does not name
3 reactions and 6 genes.

reaction | equation | compartment | EC | gene rule | PMID
dTTP:alpha-D-glucose-1-phosphate thymidylyltransferase | Glucose-1-phosphate + TTP <=> PPi + dTDPglucose | cytosol | 2.7.7.24 | NZ_AP017367_1_1483647_1484717 or NZ_AP017367_1_4778615_4779688 | -
dTDPglucose 4,6-hydro-lyase | dTDPglucose => H2O + dTDP-4-oxo-6-deoxy-D-glucose | cytosol | 4.2.1.46 | NZ_AP017367_1_1484869_1485894 or NZ_AP017367_1_4779820_4780836 | -
dTDP-4-dehydro-6-deoxy-D-glucose 3,5-epimerase | dTDP-4-oxo-6-deoxy-D-glucose <=> dTDP-4-oxo-L-rhamnose | cytosol | 5.1.3.13 | NZ_AP017367_1_1482147_1482686 or NZ_AP017367_1_4777112_4777651 | -